I49 (AGStecher/OMM12-Resource), a genome-scale metabolic model of Limosilactobacillus reuteri: subsystems with one or two reactions (part 3 of 3)

dTDP-beta-L-4-epi-vancosamine biosynthesis
1. dTTP:alpha-D-glucose-1-phosphate thymidylyltransferase, EC 2.7.7.24
   Glucose-1-phosphate + TTP ⇌ PPi + dTDPglucose  (cytosol)
   Genes: QQR14351_1 or QQR14618_1
2. dTDPglucose 4,6-hydro-lyase, EC 4.2.1.46
   dTDPglucose → H2O + dTDP-4-oxo-6-deoxy-D-glucose  (cytosol)
   Genes: QQR14353_1 or QQR14620_1

dTDP-beta-L-digitoxose biosynthesis
1. dTTP:alpha-D-glucose-1-phosphate thymidylyltransferase, EC 2.7.7.24
   Glucose-1-phosphate + TTP ⇌ PPi + dTDPglucose  (cytosol)
   Genes: QQR14351_1 or QQR14618_1
2. dTDPglucose 4,6-hydro-lyase, EC 4.2.1.46
   dTDPglucose → H2O + dTDP-4-oxo-6-deoxy-D-glucose  (cytosol)
   Genes: QQR14353_1 or QQR14620_1

dTDP-D-ravidosamine and dTDP-4-acetyl-D-ravidosamine biosynthesis
1. dTTP:alpha-D-glucose-1-phosphate thymidylyltransferase, EC 2.7.7.24
   Glucose-1-phosphate + TTP ⇌ PPi + dTDPglucose  (cytosol)
   Genes: QQR14351_1 or QQR14618_1
2. dTDPglucose 4,6-hydro-lyase, EC 4.2.1.46
   dTDPglucose → H2O + dTDP-4-oxo-6-deoxy-D-glucose  (cytosol)
   Genes: QQR14353_1 or QQR14620_1

(S,S)-butanediol degradation
1. (S,S)-Butane-2,3-diol:NAD+ oxidoreductase, EC 1.1.1.76
   NAD + (S,S)-2,3-Butanediol ⇌ H+ + NADH + ACTN  (cytosol)
   Genes: QQR14283_1

(S,S)-butanediol biosynthesis
1. (S,S)-Butane-2,3-diol:NAD+ oxidoreductase, EC 1.1.1.76
   NAD + (S,S)-2,3-Butanediol ⇌ H+ + NADH + ACTN  (cytosol)
   Genes: QQR14283_1

phenylethylamine degradation II
1. Phenylacetaldehyde:NAD+ oxidoreductase, EC 1.2.1.39
   H2O + NAD + alpha-Tolualdehyde ⇌ H+ + NADH + PACT  (cytosol)
   Genes: QQR15551_1

styrene degradation
1. Phenylacetaldehyde:NAD+ oxidoreductase, EC 1.2.1.39
   H2O + NAD + alpha-Tolualdehyde ⇌ H+ + NADH + PACT  (cytosol)
   Genes: QQR15551_1

phenylethanol degradation
1. Phenylacetaldehyde:NAD+ oxidoreductase, EC 1.2.1.39
   H2O + NAD + alpha-Tolualdehyde ⇌ H+ + NADH + PACT  (cytosol)
   Genes: QQR15551_1

glycine betaine biosynthesis I (Gram-negative bacteria)
1. p-cumic alcohol:NAD+ oxidoreductase, EC 1.2.1.8
   H2O + NAD + Betaine aldehyde → 2 H+ + NADH + BET  (cytosol)
   Genes: QQR15551_1
2. p-Cumic alcohol:NADP+ oxidoreductase, EC 1.2.1.8
   H2O + NADP + Betaine aldehyde ⇌ 2 H+ + NADPH + BET  (cytosol)
   Genes: QQR15551_1

choline degradation I
1. p-cumic alcohol:NAD+ oxidoreductase, EC 1.2.1.8
   H2O + NAD + Betaine aldehyde → 2 H+ + NADH + BET  (cytosol)
   Genes: QQR15551_1
2. p-Cumic alcohol:NADP+ oxidoreductase, EC 1.2.1.8
   H2O + NADP + Betaine aldehyde ⇌ 2 H+ + NADPH + BET  (cytosol)
   Genes: QQR15551_1

glycine betaine biosynthesis III (plants)
1. p-cumic alcohol:NAD+ oxidoreductase, EC 1.2.1.8
   H2O + NAD + Betaine aldehyde → 2 H+ + NADH + BET  (cytosol)
   Genes: QQR15551_1
2. p-Cumic alcohol:NADP+ oxidoreductase, EC 1.2.1.8
   H2O + NADP + Betaine aldehyde ⇌ 2 H+ + NADPH + BET  (cytosol)
   Genes: QQR15551_1

glycine betaine biosynthesis II (Gram-positive bacteria)
1. p-cumic alcohol:NAD+ oxidoreductase, EC 1.2.1.8
   H2O + NAD + Betaine aldehyde → 2 H+ + NADH + BET  (cytosol)
   Genes: QQR15551_1
2. p-Cumic alcohol:NADP+ oxidoreductase, EC 1.2.1.8
   H2O + NADP + Betaine aldehyde ⇌ 2 H+ + NADPH + BET  (cytosol)
   Genes: QQR15551_1

beta-alanine biosynthesis IV
1. p-cumic alcohol:NAD+ oxidoreductase, EC 1.2.1.8
   H2O + NAD + Betaine aldehyde → 2 H+ + NADH + BET  (cytosol)
   Genes: QQR15551_1
2. p-Cumic alcohol:NADP+ oxidoreductase, EC 1.2.1.8
   H2O + NADP + Betaine aldehyde ⇌ 2 H+ + NADPH + BET  (cytosol)
   Genes: QQR15551_1

dimethylsulfoniopropanoate biosynthesis I (Wollastonia)
1. p-cumic alcohol:NAD+ oxidoreductase, EC 1.2.1.8
   H2O + NAD + Betaine aldehyde → 2 H+ + NADH + BET  (cytosol)
   Genes: QQR15551_1
2. p-Cumic alcohol:NADP+ oxidoreductase, EC 1.2.1.8
   H2O + NADP + Betaine aldehyde ⇌ 2 H+ + NADPH + BET  (cytosol)
   Genes: QQR15551_1

dimethylsulfoniopropanoate biosynthesis II (Spartina)
1. p-cumic alcohol:NAD+ oxidoreductase, EC 1.2.1.8
   H2O + NAD + Betaine aldehyde → 2 H+ + NADH + BET  (cytosol)
   Genes: QQR15551_1
2. p-Cumic alcohol:NADP+ oxidoreductase, EC 1.2.1.8
   H2O + NADP + Betaine aldehyde ⇌ 2 H+ + NADPH + BET  (cytosol)
   Genes: QQR15551_1

salicortin biosynthesis
1. Phenylethylalcohol:NAD+ oxidoreductase, EC 1.1.1.1
   NAD + 2-phenylethanol ⇌ H+ + NADH + alpha-Tolualdehyde  (cytosol)
   Genes: QQR15284_1
2. 4-Hydroxyphenylethanol:NAD+ oxidoreductase, EC 1.1.1.1
   NAD + Tyrosol ⇌ H+ + NADH + 4-Hydroxyphenylacetaldehyde  (cytosol)
   Genes: QQR15284_1

C20 prostanoid biosynthesis
1. (5Z,13E)-(15S)-9alpha,11alpha,15-trihydroxyprosta-5,13-dienoate:NADP+ 11-oxidoreductase, EC 1.1.1.188
   NADP + PGF2a ⇌ H+ + NADPH + Prostaglandin D2  (cytosol)
   Genes: QQR13880_1 or QQR15514_1
2. 11-epi-Prostaglandin F2alpha:NADP+ 11-oxidoreductase, EC 1.1.1.188
   NADP + 11-epi-PGF2a ⇌ H+ + NADPH + Prostaglandin D2  (cytosol)
   Genes: QQR13880_1 or QQR15514_1

trehalose degradation III
1. beta-D-Glucose 1-phosphate 1,6-phosphomutase, EC 5.4.2.6
   beta-D-Glucose 1-phosphate ⇌ beta-D-Glucose 6-phosphate  (cytosol)

phenylmercury acetate degradation
1. Hg:NADP+ oxidoreductase, EC 1.16.1.1
   H+ + NADPH + Hg2+ → NADP + Hg  (cytosol)
   Genes: QQR14964_1 or QQR15427_1

creatinine degradation II
1. Creatinine iminohydrolase, EC 3.5.4.21
   H2O + H+ + Creatinine → NH3 + N-Methylhydantoin  (cytosol)
   Genes: QQR15348_1

naphthalene degradation (aerobic)
1. salicylaldehyde:NAD+ oxidoreductase, EC 1.2.1.65
   H2O + NAD + Salicylaldehyde ⇌ 2 H+ + NADH + SALC  (cytosol)
   Genes: QQR15551_1

carbaryl degradation
1. salicylaldehyde:NAD+ oxidoreductase, EC 1.2.1.65
   H2O + NAD + Salicylaldehyde ⇌ 2 H+ + NADH + SALC  (cytosol)
   Genes: QQR15551_1

coenzyme A biosynthesis II (eukaryotic)
1. N-[(R)-4'-Phosphopantothenoyl]-L-cysteine carboxy-lyase, EC 4.1.1.36
   H+ + (R)-4'-Phosphopantothenoyl-L-cysteine → CO2 + Phosphopantetheine  (cytosol)
   Genes: QQR14522_1
2. ATP:pantetheine-4'-phosphate adenylyltransferase, EC 2.7.7.3
   ATP + Phosphopantetheine ⇌ PPi + Dephospho-CoA  (cytosol)
   Genes: QQR14957_1

L-arginine degradation VIII (arginine oxidase pathway)
1. 4-Guanidinobutanal:NAD+ 1-oxidoreductase, EC 1.2.1.54
   H2O + NAD + 4-Guanidinobutanal ⇌ 2 H+ + NADH + 4-Guanidinobutanoate  (cytosol)
   Genes: QQR15551_1

L-arginine degradation IX (arginine:pyruvate transaminase pathway)
1. 4-Guanidinobutanal:NAD+ 1-oxidoreductase, EC 1.2.1.54
   H2O + NAD + 4-Guanidinobutanal ⇌ 2 H+ + NADH + 4-Guanidinobutanoate  (cytosol)
   Genes: QQR15551_1

thiamine diphosphate biosynthesis II (Bacillus)
1. 2-methyl-4-amino-5-hydroxymethylpyrimidine-diphosphate:4-methyl-5-(2-phosphoethyl)-thiazole 2-methyl-4-aminopyridine-5-methenyltransferase, EC 2.5.1.3
   4-Methyl-5--2-phosphoethyl-thiazole + 4-Amino-2-methyl-5-diphosphomethylpyrimidine → PPi + Thiamine phosphate  (cytosol)
   Genes: QQR14667_1
2. thiamine-phosphate diphosphorylase, EC 2.5.1.3
   H+ + 4-Amino-2-methyl-5-diphosphomethylpyrimidine + 2-(2-Carboxy-4-methylthiazol-5-yl)ethyl phosphate → PPi + CO2 + Thiamine phosphate  (cytosol)
   Genes: QQR14667_1

thiamine diphosphate biosynthesis I (E. coli)
1. 2-methyl-4-amino-5-hydroxymethylpyrimidine-diphosphate:4-methyl-5-(2-phosphoethyl)-thiazole 2-methyl-4-aminopyridine-5-methenyltransferase, EC 2.5.1.3
   4-Methyl-5--2-phosphoethyl-thiazole + 4-Amino-2-methyl-5-diphosphomethylpyrimidine → PPi + Thiamine phosphate  (cytosol)
   Genes: QQR14667_1
2. thiamine-phosphate diphosphorylase, EC 2.5.1.3
   H+ + 4-Amino-2-methyl-5-diphosphomethylpyrimidine + 2-(2-Carboxy-4-methylthiazol-5-yl)ethyl phosphate → PPi + CO2 + Thiamine phosphate  (cytosol)
   Genes: QQR14667_1

thiamine diphosphate biosynthesis III (Staphylococcus)
1. 2-methyl-4-amino-5-hydroxymethylpyrimidine-diphosphate:4-methyl-5-(2-phosphoethyl)-thiazole 2-methyl-4-aminopyridine-5-methenyltransferase, EC 2.5.1.3
   4-Methyl-5--2-phosphoethyl-thiazole + 4-Amino-2-methyl-5-diphosphomethylpyrimidine → PPi + Thiamine phosphate  (cytosol)
   Genes: QQR14667_1
2. thiamine-phosphate diphosphorylase, EC 2.5.1.3
   H+ + 4-Amino-2-methyl-5-diphosphomethylpyrimidine + 2-(2-Carboxy-4-methylthiazol-5-yl)ethyl phosphate → PPi + CO2 + Thiamine phosphate  (cytosol)
   Genes: QQR14667_1

thiamine diphosphate biosynthesis IV (eukaryotes)
1. 2-methyl-4-amino-5-hydroxymethylpyrimidine-diphosphate:4-methyl-5-(2-phosphoethyl)-thiazole 2-methyl-4-aminopyridine-5-methenyltransferase, EC 2.5.1.3
   4-Methyl-5--2-phosphoethyl-thiazole + 4-Amino-2-methyl-5-diphosphomethylpyrimidine → PPi + Thiamine phosphate  (cytosol)
   Genes: QQR14667_1
2. thiamine-phosphate diphosphorylase, EC 2.5.1.3
   H+ + 4-Amino-2-methyl-5-diphosphomethylpyrimidine + 2-(2-Carboxy-4-methylthiazol-5-yl)ethyl phosphate → PPi + CO2 + Thiamine phosphate  (cytosol)
   Genes: QQR14667_1

galactitol degradation
1. ATP:D-tagatose-6-phosphate 1-phosphotransferase, EC 2.7.1.11
   ATP + D-Tagatose 6-phosphate → H+ + ADP + D-Tagatose 1,6-biphosphate  (cytosol)

lactose and galactose degradation I
1. ATP:D-tagatose-6-phosphate 1-phosphotransferase, EC 2.7.1.11
   ATP + D-Tagatose 6-phosphate → H+ + ADP + D-Tagatose 1,6-biphosphate  (cytosol)

fructose degradation
1. ATP:D-tagatose-6-phosphate 1-phosphotransferase, EC 2.7.1.11
   ATP + D-Tagatose 6-phosphate → H+ + ADP + D-Tagatose 1,6-biphosphate  (cytosol)

N-acetyl-D-galactosamine degradation
1. ATP:D-tagatose-6-phosphate 1-phosphotransferase, EC 2.7.1.11
   ATP + D-Tagatose 6-phosphate → H+ + ADP + D-Tagatose 1,6-biphosphate  (cytosol)

D-galactosamine and N-acetyl-D-galactosamine degradation
1. ATP:D-tagatose-6-phosphate 1-phosphotransferase, EC 2.7.1.11
   ATP + D-Tagatose 6-phosphate → H+ + ADP + D-Tagatose 1,6-biphosphate  (cytosol)

hydroxymethylpyrimidine salvage
1. ATP:4-amino-5-hydroxymethyl-2-methylpyrimidine 5-phosphotransferase, EC 2.7.1.49
   ATP + Toxopyrimidine → H+ + ADP + 4-Amino-5-phosphomethyl-2-methylpyrimidine  (cytosol)
   Genes: QQR14668_1
2. ATP:4-amino-2-methyl-5-phosphomethylpyrimidine phosphotransferase, EC 2.7.4.7
   H+ + ATP + 4-Amino-5-phosphomethyl-2-methylpyrimidine ⇌ ADP + 4-Amino-2-methyl-5-diphosphomethylpyrimidine  (cytosol)
   Genes: QQR14668_1

morphine biosynthesis
1. morphine:NAD+ 6-oxidoreductase, EC 1.1.1.218
   NAD + Morphine ⇌ H+ + NADH + Morphinone  (cytosol)
   Genes: QQR13880_1 or QQR13989_1 or QQR15113_1 or QQR15514_1
2. morphine:NAD(P)+ 6-oxidoreductase, EC 1.1.1.218
   NADP + Morphine ⇌ H+ + NADPH + Morphinone  (cytosol)
   Genes: QQR13880_1 or QQR13989_1 or QQR15113_1 or QQR15514_1

Spodoptera littoralis pheromone biosynthesis
1. myristoyl-CoA:acetylCoA C-myristoyltransferase, EC 2.3.1.9, 2.3.1.16
   Acetyl-CoA + Myristoyl-CoA ⇌ CoA + 3-Oxopalmitoyl-CoA  (cytosol)
   Genes: QQR15524_1

phytosterol biosynthesis (plants)
1. S-Adenosyl-L-methionine:zymosterol C-methyltransferase, EC 2.1.1.41
   S-Adenosyl-L-methionine + Zymosterol → H+ + S-Adenosyl-homocysteine + Fecosterol  (cytosol)
   Genes: QQR15461_1
2. rxn07312, EC 2.1.1.41
   S-Adenosyl-L-methionine + Cycloartenol → H+ + S-Adenosyl-homocysteine + 24-Methylenecycloartanol  (cytosol)
   Genes: QQR15461_1

ergosterol biosynthesis I
1. S-Adenosyl-L-methionine:zymosterol C-methyltransferase, EC 2.1.1.41
   S-Adenosyl-L-methionine + Zymosterol → H+ + S-Adenosyl-homocysteine + Fecosterol  (cytosol)
   Genes: QQR15461_1
2. rxn07312, EC 2.1.1.41
   S-Adenosyl-L-methionine + Cycloartenol → H+ + S-Adenosyl-homocysteine + 24-Methylenecycloartanol  (cytosol)
   Genes: QQR15461_1

24-epi-campesterol, fucosterol, and clionasterol biosynthesis (diatoms)
1. S-Adenosyl-L-methionine:zymosterol C-methyltransferase, EC 2.1.1.41
   S-Adenosyl-L-methionine + Zymosterol → H+ + S-Adenosyl-homocysteine + Fecosterol  (cytosol)
   Genes: QQR15461_1
2. rxn07312, EC 2.1.1.41
   S-Adenosyl-L-methionine + Cycloartenol → H+ + S-Adenosyl-homocysteine + 24-Methylenecycloartanol  (cytosol)
   Genes: QQR15461_1

4-amino-2-methyl-5-diphosphomethylpyrimidine biosynthesis
1. ATP:4-amino-2-methyl-5-phosphomethylpyrimidine phosphotransferase, EC 2.7.4.7
   H+ + ATP + 4-Amino-5-phosphomethyl-2-methylpyrimidine ⇌ ADP + 4-Amino-2-methyl-5-diphosphomethylpyrimidine  (cytosol)
   Genes: QQR14668_1

4-amino-2-methyl-5-diphosphomethylpyrimidine biosynthesis II
1. ATP:4-amino-2-methyl-5-phosphomethylpyrimidine phosphotransferase, EC 2.7.4.7
   H+ + ATP + 4-Amino-5-phosphomethyl-2-methylpyrimidine ⇌ ADP + 4-Amino-2-methyl-5-diphosphomethylpyrimidine  (cytosol)
   Genes: QQR14668_1

leukotriene biosynthesis
1. rxn03427, EC 3.4.13.19
   H2O + LTD4 ⇌ Glycine + LTE4  (cytosol)
   Genes: QQR13942_1 or QQR14049_1 or QQR14605_1 or QQR14901_1 or QQR15024_1

gliotoxin biosynthesis
1. rxn03427, EC 3.4.13.19
   H2O + LTD4 ⇌ Glycine + LTE4  (cytosol)
   Genes: QQR13942_1 or QQR14049_1 or QQR14605_1 or QQR14901_1 or QQR15024_1

peptido-conjugates in tissue regeneration biosynthesis
1. rxn03427, EC 3.4.13.19
   H2O + LTD4 ⇌ Glycine + LTE4  (cytosol)
   Genes: QQR13942_1 or QQR14049_1 or QQR14605_1 or QQR14901_1 or QQR15024_1

arachidonate metabolites biosynthesis
1. rxn03427, EC 3.4.13.19
   H2O + LTD4 ⇌ Glycine + LTE4  (cytosol)
   Genes: QQR13942_1 or QQR14049_1 or QQR14605_1 or QQR14901_1 or QQR15024_1

cyclohexanol degradation
1. 6-Oxohexanoate:NADP oxidoreductase, EC 1.2.1.4
   H2O + NADP + 6-Oxohexanoate ⇌ 2 H+ + NADPH + Adipate  (cytosol)
   Genes: QQR15551_1

nylon-6 oligomer degradation
1. 6-Oxohexanoate:NADP oxidoreductase, EC 1.2.1.4
   H2O + NADP + 6-Oxohexanoate ⇌ 2 H+ + NADPH + Adipate  (cytosol)
   Genes: QQR15551_1

adenosylcobinamide-GDP biosynthesis from cobyrinate a,c-diamide
1. adenosylcobyric acid synthase (glutamine-hydrolysing), EC 6.3.5.10
   4 H2O + 4 ATP + 4 L-Glutamine + Adenosyl cobyrinate diamide → 4 Phosphate + 4 H+ + 4 ADP + 4 L-Glutamate + Adenosylcobyric acid  (cytosol)
   Genes: QQR15145_1

4-toluenesulfonate degradation I
1. 4-(hydroxymethyl)benzenesulfonate:NAD+ oxidoreductase, EC 1.1.1.257
   NAD + 4-Sulfobenzyl alcohol ⇌ H+ + NADH + 4-Sulfobenzaldehyde  (cytosol)
   Genes: QQR15551_1
2. 4-formylbenzenesulfonate:NAD+ oxidoreductase, EC 1.2.1.62
   H2O + NAD + 4-Sulfobenzaldehyde ⇌ 2 H+ + NADH + 4-Sulfobenzoate  (cytosol)
   Genes: QQR15551_1

vanillin and vanillate degradation I
1. vanillin:NAD oxidoreductase, EC 1.2.1.67
   H2O + NAD + Vanillin → 2 H+ + NADH + Vanillate  (cytosol)
   Genes: QQR15551_1
2. Vanillin: NAD oxidoreductase (34dhbald), EC 1.2.1.67
   H2O + NAD + Protocatechualdehyde ⇌ H+ + NADH + Protocatechuate  (cytosol)
   Genes: QQR15551_1

vanillin and vanillate degradation II
1. vanillin:NAD oxidoreductase, EC 1.2.1.67
   H2O + NAD + Vanillin → 2 H+ + NADH + Vanillate  (cytosol)
   Genes: QQR15551_1
2. Vanillin: NAD oxidoreductase (34dhbald), EC 1.2.1.67
   H2O + NAD + Protocatechualdehyde ⇌ H+ + NADH + Protocatechuate  (cytosol)
   Genes: QQR15551_1

L-lyxose degradation
1. L-ribulose-5-phosphate 4-epimerase, EC 5.1.3.4
   L-ribulose-5-phosphate ⇌ D-Xylulose5-phosphate  (cytosol)
   Genes: QQR15116_1

L-ascorbate degradation I (bacterial, anaerobic)
1. L-ribulose-5-phosphate 4-epimerase, EC 5.1.3.4
   L-ribulose-5-phosphate ⇌ D-Xylulose5-phosphate  (cytosol)
   Genes: QQR15116_1

L-ascorbate degradation II (bacterial, aerobic)
1. L-ribulose-5-phosphate 4-epimerase, EC 5.1.3.4
   L-ribulose-5-phosphate ⇌ D-Xylulose5-phosphate  (cytosol)
   Genes: QQR15116_1

pyoverdine I biosynthesis
1. L-2,4-diaminobutyrate:2-oxoglutarate 4-aminotransferase, EC 2.6.1.76
   L-Glutamate + L-Aspartate4-semialdehyde ⇌ 2-Oxoglutarate + L-2,4-Diaminobutyrate  (cytosol)
   Genes: QQR15404_1

rhizobactin 1021 biosynthesis
1. L-2,4-diaminobutyrate:2-oxoglutarate 4-aminotransferase, EC 2.6.1.76
   L-Glutamate + L-Aspartate4-semialdehyde ⇌ 2-Oxoglutarate + L-2,4-Diaminobutyrate  (cytosol)
   Genes: QQR15404_1

ectoine degradation
1. L-2,4-diaminobutyrate:2-oxoglutarate 4-aminotransferase, EC 2.6.1.76
   L-Glutamate + L-Aspartate4-semialdehyde ⇌ 2-Oxoglutarate + L-2,4-Diaminobutyrate  (cytosol)
   Genes: QQR15404_1

baumannoferrin biosynthesis
1. L-2,4-diaminobutyrate:2-oxoglutarate 4-aminotransferase, EC 2.6.1.76
   L-Glutamate + L-Aspartate4-semialdehyde ⇌ 2-Oxoglutarate + L-2,4-Diaminobutyrate  (cytosol)
   Genes: QQR15404_1

sulfoacetaldehyde degradation II
1. sulfoacetaldehyde:NAD+ oxidoreductase, EC 1.2.1.73
   H2O + NAD + Sulfoacetaldehyde ⇌ 2 H+ + NADH + Sulfoacetate  (cytosol)
   Genes: QQR15551_1

coenzyme M biosynthesis I
1. (R)-2-hydroxyacid:NAD+ oxidoreductase, EC 1.1.1.337
   NAD + (2R)-3-Sulfolactate ⇌ H+ + NADH + 3-Sulfopyruvate  (cytosol)
   Genes: QQR14900_1

biotin-carboxyl carrier protein assembly
1. Acetyl-CoA carbon-dioxide ligase, EC 2.1.3.15
   Acetyl-CoA + carboxybiotin → Malonyl-CoA + BIOT  (cytosol)
   Genes: QQR14701_1 and QQR14702_1
2. Acetyl-CoA:carbon-dioxide ligase (ADP-forming), EC 2.1.3.15
   Acetyl-CoA + Carboxybiotin-carboxyl-carrier protein → Malonyl-CoA + Holo-[carboxylase]  (cytosol)
   Genes: QQR14701_1 and QQR14702_1

3-hydroxypropanoate cycle
1. Acetyl-CoA carbon-dioxide ligase, EC 2.1.3.15
   Acetyl-CoA + carboxybiotin → Malonyl-CoA + BIOT  (cytosol)
   Genes: QQR14701_1 and QQR14702_1
2. Acetyl-CoA:carbon-dioxide ligase (ADP-forming), EC 2.1.3.15
   Acetyl-CoA + Carboxybiotin-carboxyl-carrier protein → Malonyl-CoA + Holo-[carboxylase]  (cytosol)
   Genes: QQR14701_1 and QQR14702_1

glyoxylate assimilation
1. Acetyl-CoA carbon-dioxide ligase, EC 2.1.3.15
   Acetyl-CoA + carboxybiotin → Malonyl-CoA + BIOT  (cytosol)
   Genes: QQR14701_1 and QQR14702_1
2. Acetyl-CoA:carbon-dioxide ligase (ADP-forming), EC 2.1.3.15
   Acetyl-CoA + Carboxybiotin-carboxyl-carrier protein → Malonyl-CoA + Holo-[carboxylase]  (cytosol)
   Genes: QQR14701_1 and QQR14702_1

candicidin biosynthesis
1. Acetyl-CoA carbon-dioxide ligase, EC 2.1.3.15
   Acetyl-CoA + carboxybiotin → Malonyl-CoA + BIOT  (cytosol)
   Genes: QQR14701_1 and QQR14702_1
2. Acetyl-CoA:carbon-dioxide ligase (ADP-forming), EC 2.1.3.15
   Acetyl-CoA + Carboxybiotin-carboxyl-carrier protein → Malonyl-CoA + Holo-[carboxylase]  (cytosol)
   Genes: QQR14701_1 and QQR14702_1

mycobactin biosynthesis
1. Malonyl-CoA:[acyl-carrier-protein] S-malonyltransferase, EC 2.3.1.86
   Malonyl-CoA + ACP → CoA + Malonyl-acyl-carrierprotein-  (cytosol)
   Genes: QQR14803_1

fatty acid biosynthesis (plant mitochondria)
1. Malonyl-CoA:[acyl-carrier-protein] S-malonyltransferase, EC 2.3.1.86
   Malonyl-CoA + ACP → CoA + Malonyl-acyl-carrierprotein-  (cytosol)
   Genes: QQR14803_1

mupirocin biosynthesis
1. Malonyl-CoA:[acyl-carrier-protein] S-malonyltransferase, EC 2.3.1.86
   Malonyl-CoA + ACP → CoA + Malonyl-acyl-carrierprotein-  (cytosol)
   Genes: QQR14803_1

bryostatin biosynthesis
1. Malonyl-CoA:[acyl-carrier-protein] S-malonyltransferase, EC 2.3.1.86
   Malonyl-CoA + ACP → CoA + Malonyl-acyl-carrierprotein-  (cytosol)
   Genes: QQR14803_1

pederin biosynthesis
1. Malonyl-CoA:[acyl-carrier-protein] S-malonyltransferase, EC 2.3.1.86
   Malonyl-CoA + ACP → CoA + Malonyl-acyl-carrierprotein-  (cytosol)
   Genes: QQR14803_1

PWY-8438
1. Malonyl-CoA:[acyl-carrier-protein] S-malonyltransferase, EC 2.3.1.86
   Malonyl-CoA + ACP → CoA + Malonyl-acyl-carrierprotein-  (cytosol)
   Genes: QQR14803_1

photosynthesis light reactions
1. Ferredoxin:NADP+ oxidoreductase, EC 1.18.1.2, 1.6.7.1
   H+ + NADP + 2 Reducedferredoxin → NADPH + 2 Oxidizedferredoxin  (cytosol)
   Genes: QQR14080_1

NADPH to cytochrome c oxidase via plastocyanin
1. Ferredoxin:NADP+ oxidoreductase, EC 1.18.1.2, 1.6.7.1
   H+ + NADP + 2 Reducedferredoxin → NADPH + 2 Oxidizedferredoxin  (cytosol)
   Genes: QQR14080_1

acyl carrier protein activation
1. CoA:apo-[acyl-carrier-protein] pantetheinephosphotransferase, EC 2.7.8.7
   CoA + apo-ACP ⇌ H+ + Adenosine 3-5-bisphosphate + ACP  (cytosol)
   Genes: QQR15352_1

acyl carrier protein metabolism
1. CoA:apo-[acyl-carrier-protein] pantetheinephosphotransferase, EC 2.7.8.7
   CoA + apo-ACP ⇌ H+ + Adenosine 3-5-bisphosphate + ACP  (cytosol)
   Genes: QQR15352_1

petrobactin biosynthesis
1. CoA:apo-[acyl-carrier-protein] pantetheinephosphotransferase, EC 2.7.8.7
   CoA + apo-ACP ⇌ H+ + Adenosine 3-5-bisphosphate + ACP  (cytosol)
   Genes: QQR15352_1

NADH to cytochrome bo oxidase electron transfer I
1. NADH:ubiquinone oxidoreductase, EC 1.6.5.9
   H+ + NADH + Q → NAD + QH2  (cytosol)
   Genes: QQR15087_1

NADH to cytochrome bo oxidase electron transfer II
1. NADH:ubiquinone oxidoreductase, EC 1.6.5.9
   H+ + NADH + Q → NAD + QH2  (cytosol)
   Genes: QQR15087_1
2. DPNH-coenzyme Q reductase, EC 1.6.5.9
   H+ + NADH + Ubiquinone-8 → NAD + Ubiquinol-8  (cytosol)
   Genes: QQR15087_1

aerobic respiration I (cytochrome c)
1. NADH:ubiquinone oxidoreductase, EC 1.6.5.9
   H+ + NADH + Q → NAD + QH2  (cytosol)
   Genes: QQR15087_1

aerobic respiration III (alternative oxidase pathway)
1. NADH:ubiquinone oxidoreductase, EC 1.6.5.9
   H+ + NADH + Q → NAD + QH2  (cytosol)
   Genes: QQR15087_1

Fe(II) oxidation
1. NADH:ubiquinone oxidoreductase, EC 1.6.5.9
   H+ + NADH + Q → NAD + QH2  (cytosol)
   Genes: QQR15087_1

aerobic respiration II (cytochrome c) (yeast)
1. NADH:ubiquinone oxidoreductase, EC 1.6.5.9
   H+ + NADH + Q → NAD + QH2  (cytosol)
   Genes: QQR15087_1
2. DPNH-coenzyme Q reductase, EC 1.6.5.9
   H+ + NADH + Ubiquinone-8 → NAD + Ubiquinol-8  (cytosol)
   Genes: QQR15087_1

menaquinol-4 biosynthesis II
1. NADH:ubiquinone oxidoreductase, EC 1.6.5.9
   H+ + NADH + Q → NAD + QH2  (cytosol)
   Genes: QQR15087_1
2. DPNH-coenzyme Q reductase, EC 1.6.5.9
   H+ + NADH + Ubiquinone-8 → NAD + Ubiquinol-8  (cytosol)
   Genes: QQR15087_1

i antigen and I antigen biosynthesis
1. UDP-N-acetyl-D-glucosamine:beta-D-galactosyl-1,4-N-acetyl-D-glucosaminide beta-1,6-N-acetyl-D-glucosaminyltransferase, EC 2.4.1.150
   UDP-N-acetylglucosamine + beta-D-Galactosyl-1,4-N-acetyl-D-glucosaminyl-R ⇌ UDP + N-Acetyl-beta-D-glucosaminyl-1,6-beta-D-galactosyl-1,4-N-acetyl-D- glucosaminyl-R  (cytosol)
   Genes: QQR14173_1

L-selenocysteine biosynthesis I (bacteria)
1. L-Serine:tRNA(Ser) ligase (AMP-forming), EC 6.1.1.11
   ATP + L-Serine + tRNA(Ser) ⇌ PPi + 2 H+ + AMP + L-Seryl-tRNA(Ser)  (cytosol)
   Genes: QQR15491_1

L-selenocysteine biosynthesis II (archaea and eukaryotes)
1. L-Serine:tRNA(Ser) ligase (AMP-forming), EC 6.1.1.11
   ATP + L-Serine + tRNA(Ser) ⇌ PPi + 2 H+ + AMP + L-Seryl-tRNA(Ser)  (cytosol)
   Genes: QQR15491_1

L-cysteine biosynthesis II (tRNA-dependent)
1. Aminoacyl-tRNA aminoacylhydrolase, EC 3.1.1.29
   H2O + N-Substituted aminoacyl-tRNA ⇌ H+ + tRNA + N-Substituted amino acid  (cytosol)
   Genes: QQR15345_1

methanogenesis from H2 and CO2
1. hydrogen:N5,N10-methenyltetraydromethanopterin oxidoreductase, EC 1.12.98.2
   5,10-Methenyltetrahydromethanopterin + H2 ⇌ H+ + 5,10-Methylenetetrahydromethanopterin  (cytosol)
   Genes: QQR15486_1

reductive acetyl coenzyme A pathway II (autotrophic methanogens)
1. hydrogen:N5,N10-methenyltetraydromethanopterin oxidoreductase, EC 1.12.98.2
   5,10-Methenyltetrahydromethanopterin + H2 ⇌ H+ + 5,10-Methylenetetrahydromethanopterin  (cytosol)
   Genes: QQR15486_1

galactolipid biosynthesis I
1. rxn06700, EC 2.4.1.241
   UDP-galactose + MGDG ⇌ UDP + DGDG  (cytosol)
   Genes: QQR14370_1

galactolipid biosynthesis II
1. rxn06700, EC 2.4.1.241
   UDP-galactose + MGDG ⇌ UDP + DGDG  (cytosol)
   Genes: QQR14370_1

gala-series glycosphingolipids biosynthesis
1. rxn06700, EC 2.4.1.241
   UDP-galactose + MGDG ⇌ UDP + DGDG  (cytosol)
   Genes: QQR14370_1

tetrapyrrole biosynthesis I (from glutamate)
1. L-Glutamate:tRNA(Glu) ligase (AMP-forming), EC 6.1.1.17
   ATP + L-Glutamate + tRNA-Glu → PPi + H+ + AMP + L-Glutamyl-tRNA-Glu  (cytosol)
   Genes: QQR14493_1

L-ascorbate biosynthesis I (L-galactose pathway)
1. L-galactose:NAD+ 1-oxidoreductase, EC 1.1.1.316
   NAD + L-Galactose ⇌ H+ + NADH + L-Galactono-1,4-lactone  (cytosol)
   Genes: QQR15431_1

succinate to cytochrome bd oxidase electron transfer
1. cytochrome oxidase bd (ubiquinol-8: 2 protons) (periplasm), EC 7.1.1.7, 1.10.3.14
   2 H+ [cytosol] + 0.5 O2 [cytosol] + Ubiquinol-8 [cytosol] → H2O [cytosol] + 2 H+ [extracellular space] + Ubiquinone-8 [cytosol]
   Genes: QQR15090_1 and QQR15091_1
2. ubiquinol oxidase, EC 7.1.1.7, 1.10.3.14
   4 H+ [cytosol] + O2 [cytosol] + 2 Ubiquinol-8 [cytosol] → 2 H2O [cytosol] + 4 H+ [extracellular space] + 2 Ubiquinone-8 [cytosol]
   Genes: QQR15090_1 and QQR15091_1

pyruvate to cytochrome bd oxidase electron transfer
1. cytochrome oxidase bd (ubiquinol-8: 2 protons) (periplasm), EC 7.1.1.7, 1.10.3.14
   2 H+ [cytosol] + 0.5 O2 [cytosol] + Ubiquinol-8 [cytosol] → H2O [cytosol] + 2 H+ [extracellular space] + Ubiquinone-8 [cytosol]
   Genes: QQR15090_1 and QQR15091_1
2. ubiquinol oxidase, EC 7.1.1.7, 1.10.3.14
   4 H+ [cytosol] + O2 [cytosol] + 2 Ubiquinol-8 [cytosol] → 2 H2O [cytosol] + 4 H+ [extracellular space] + 2 Ubiquinone-8 [cytosol]
   Genes: QQR15090_1 and QQR15091_1

acetoin degradation
1. acetyl-CoA:acetoin O-acetyltransferase, EC 2.3.1.190
   NAD + CoA + ACTN → H+ + NADH + Acetyl-CoA + Acetaldehyde  (cytosol)
   Genes: QQR14966_1

L-malate degradation I
1. malolactic enzyme, EC 4.1.1.101
   H+ + L-Malate → CO2 + L-Lactate  (cytosol)
   Genes: QQR14204_1

nitrate reduction I (denitrification)
1. NarA, EC 1.7.5.1
   Nitrate + Ubiquinol-8 → H2O + Nitrite + Ubiquinone-8  (cytosol)
   Genes: QQR14691_1 and QQR14692_1

nitrate reduction III (dissimilatory)
1. NarA, EC 1.7.5.1
   Nitrate + Ubiquinol-8 → H2O + Nitrite + Ubiquinone-8  (cytosol)
   Genes: QQR14691_1 and QQR14692_1

nitrate reduction VIII (dissimilatory)
1. NarA, EC 1.7.5.1
   Nitrate + Ubiquinol-8 → H2O + Nitrite + Ubiquinone-8  (cytosol)
   Genes: QQR14691_1 and QQR14692_1

nitrate reduction IX (dissimilatory)
1. NarA, EC 1.7.5.1
   Nitrate + Ubiquinol-8 → H2O + Nitrite + Ubiquinone-8  (cytosol)
   Genes: QQR14691_1 and QQR14692_1

nitrate reduction VII (denitrification)
1. NarA, EC 1.7.5.1
   Nitrate + Ubiquinol-8 → H2O + Nitrite + Ubiquinone-8  (cytosol)
   Genes: QQR14691_1 and QQR14692_1

L-homomethionine biosynthesis
1. L-methionine:2-oxo-acid aminotransferase, EC 2.6.1.88
   L-Methionine + 2-Oxo acid ⇌ H+ + 4-methylthio 2-oxobutyrate + L-Amino acid  (cytosol)
   Genes: QQR15257_1

dimethylsulfoniopropanoate biosynthesis III (algae and phytoplankton)
1. L-methionine:2-oxo-acid aminotransferase, EC 2.6.1.88
   L-Methionine + 2-Oxo acid ⇌ H+ + 4-methylthio 2-oxobutyrate + L-Amino acid  (cytosol)
   Genes: QQR15257_1

ethylene biosynthesis III (microbes)
1. L-methionine:2-oxo-acid aminotransferase, EC 2.6.1.88
   L-Methionine + 2-Oxo acid ⇌ H+ + 4-methylthio 2-oxobutyrate + L-Amino acid  (cytosol)
   Genes: QQR15257_1

trans-4-hydroxy-L-proline degradation I
1. L-erythro-4-Hydroxyglutamate:2-oxoglutarate aminotransferase, EC 2.6.1.1
   2-Oxoglutarate + (2S,4R)-2-amino-4-hydroxypentanedioate ⇌ L-Glutamate + (2R)-2-hydroxy-4-oxopentanedioate  (cytosol)
   Genes: QQR14494_1 or QQR14873_1 or QQR14978_1 or QQR15534_1

succinate fermentation to butanoate
1. succinate-semialdehyde:NADP+ oxidoreductase (CoA-acylating), EC 1.2.1.76
   H+ + NADPH + Succinyl-CoA ⇌ NADP + CoA + 4-Oxobutanoate  (cytosol)
   Genes: QQR15284_1

crotonyl-CoA/ethylmalonyl-CoA/hydroxybutyryl-CoA cycle (engineered)
1. succinate-semialdehyde:NADP+ oxidoreductase (CoA-acylating), EC 1.2.1.76
   H+ + NADPH + Succinyl-CoA ⇌ NADP + CoA + 4-Oxobutanoate  (cytosol)
   Genes: QQR15284_1

tRNA splicing I
1. ADP-ribose 1''-phosphate phosphohydrolase, EC 3.1.3.84
   H2O + ADP ribose 1''-phosphate → Phosphate + ADPribose  (cytosol)

L-alanine biosynthesis III
1. RXN-9787, EC 2.8.1.7
   L-Cysteine + a [ThiI sulfur-carrier protein]-L-cysteine → L-Alanine + a ThiI persulfide  (cytosol)
   Genes: QQR14797_1 or QQR14992_1 or QQR15094_1
2. RXN-9788, EC 2.8.1.7
   2 Reducedferredoxin + a ThiI persulfide + Adenylated-ThiS-Proteins → AMP + 2 Oxidizedferredoxin + a [ThiI sulfur-carrier protein]-L-cysteine + C-terminal Gly-NH-CH(2)-C(O)SH residue  (cytosol)
   Genes: QQR14797_1 or QQR14992_1 or QQR15094_1

molybdopterin biosynthesis
1. RXN-9787, EC 2.8.1.7
   L-Cysteine + a [ThiI sulfur-carrier protein]-L-cysteine → L-Alanine + a ThiI persulfide  (cytosol)
   Genes: QQR14797_1 or QQR14992_1 or QQR15094_1
2. RXN-9788, EC 2.8.1.7
   2 Reducedferredoxin + a ThiI persulfide + Adenylated-ThiS-Proteins → AMP + 2 Oxidizedferredoxin + a [ThiI sulfur-carrier protein]-L-cysteine + C-terminal Gly-NH-CH(2)-C(O)SH residue  (cytosol)
   Genes: QQR14797_1 or QQR14992_1 or QQR15094_1

[2Fe-2S] iron-sulfur cluster biosynthesis
1. RXN-9787, EC 2.8.1.7
   L-Cysteine + a [ThiI sulfur-carrier protein]-L-cysteine → L-Alanine + a ThiI persulfide  (cytosol)
   Genes: QQR14797_1 or QQR14992_1 or QQR15094_1
2. RXN-9788, EC 2.8.1.7
   2 Reducedferredoxin + a ThiI persulfide + Adenylated-ThiS-Proteins → AMP + 2 Oxidizedferredoxin + a [ThiI sulfur-carrier protein]-L-cysteine + C-terminal Gly-NH-CH(2)-C(O)SH residue  (cytosol)
   Genes: QQR14797_1 or QQR14992_1 or QQR15094_1

tRNA-uridine 2-thiolation and selenation (bacteria)
1. RXN-9787, EC 2.8.1.7
   L-Cysteine + a [ThiI sulfur-carrier protein]-L-cysteine → L-Alanine + a ThiI persulfide  (cytosol)
   Genes: QQR14797_1 or QQR14992_1 or QQR15094_1
2. RXN-9788, EC 2.8.1.7
   2 Reducedferredoxin + a ThiI persulfide + Adenylated-ThiS-Proteins → AMP + 2 Oxidizedferredoxin + a [ThiI sulfur-carrier protein]-L-cysteine + C-terminal Gly-NH-CH(2)-C(O)SH residue  (cytosol)
   Genes: QQR14797_1 or QQR14992_1 or QQR15094_1

bis(guanylyl molybdopterin) cofactor sulfurylation
1. RXN-9787, EC 2.8.1.7
   L-Cysteine + a [ThiI sulfur-carrier protein]-L-cysteine → L-Alanine + a ThiI persulfide  (cytosol)
   Genes: QQR14797_1 or QQR14992_1 or QQR15094_1
2. RXN-9788, EC 2.8.1.7
   2 Reducedferredoxin + a ThiI persulfide + Adenylated-ThiS-Proteins → AMP + 2 Oxidizedferredoxin + a [ThiI sulfur-carrier protein]-L-cysteine + C-terminal Gly-NH-CH(2)-C(O)SH residue  (cytosol)
   Genes: QQR14797_1 or QQR14992_1 or QQR15094_1

cytidylyl molybdenum cofactor sulfurylation
1. RXN-9787, EC 2.8.1.7
   L-Cysteine + a [ThiI sulfur-carrier protein]-L-cysteine → L-Alanine + a ThiI persulfide  (cytosol)
   Genes: QQR14797_1 or QQR14992_1 or QQR15094_1
2. RXN-9788, EC 2.8.1.7
   2 Reducedferredoxin + a ThiI persulfide + Adenylated-ThiS-Proteins → AMP + 2 Oxidizedferredoxin + a [ThiI sulfur-carrier protein]-L-cysteine + C-terminal Gly-NH-CH(2)-C(O)SH residue  (cytosol)
   Genes: QQR14797_1 or QQR14992_1 or QQR15094_1

brassinolide biosynthesis II
1. 3beta-hydroxycholanate 3-dehydrogenase (NAD+) forming isoLCA, EC 1.1.1.391
   NAD + Isolithocholate ⇌ H+ + NADH + 3-Oxo-5beta-cholanate  (cytosol)
   Genes: QQR13847_1 or QQR13880_1 or QQR13989_1 or QQR15113_1 or QQR15514_1
2. 3beta-hydroxycholanate 3-dehydrogenase (NAD+) forming isoDCA, EC 1.1.1.391
   NAD + 3beta,12alpha-dihydroxy-5beta-cholan-24-oate ⇌ H+ + NADH + (5beta,12alpha)-12-hydroxy-3-oxocholan-24-oate  (cytosol)
   Genes: QQR13847_1 or QQR13880_1 or QQR13989_1 or QQR15113_1 or QQR15514_1

brassinolide biosynthesis I
1. 3beta-hydroxycholanate 3-dehydrogenase (NAD+) forming isoLCA, EC 1.1.1.391
   NAD + Isolithocholate ⇌ H+ + NADH + 3-Oxo-5beta-cholanate  (cytosol)
   Genes: QQR13847_1 or QQR13880_1 or QQR13989_1 or QQR15113_1 or QQR15514_1
2. 3beta-hydroxycholanate 3-dehydrogenase (NAD+) forming isoDCA, EC 1.1.1.391
   NAD + 3beta,12alpha-dihydroxy-5beta-cholan-24-oate ⇌ H+ + NADH + (5beta,12alpha)-12-hydroxy-3-oxocholan-24-oate  (cytosol)
   Genes: QQR13847_1 or QQR13880_1 or QQR13989_1 or QQR15113_1 or QQR15514_1

ISOBILE-BIOSYN
1. 3beta-hydroxycholanate 3-dehydrogenase (NAD+) forming isoLCA, EC 1.1.1.391
   NAD + Isolithocholate ⇌ H+ + NADH + 3-Oxo-5beta-cholanate  (cytosol)
   Genes: QQR13847_1 or QQR13880_1 or QQR13989_1 or QQR15113_1 or QQR15514_1
2. 3beta-hydroxycholanate 3-dehydrogenase (NAD+) forming isoDCA, EC 1.1.1.391
   NAD + 3beta,12alpha-dihydroxy-5beta-cholan-24-oate ⇌ H+ + NADH + (5beta,12alpha)-12-hydroxy-3-oxocholan-24-oate  (cytosol)
   Genes: QQR13847_1 or QQR13880_1 or QQR13989_1 or QQR15113_1 or QQR15514_1

L-leucine degradation IV (Stickland reaction)
1. D-2-hydroxyacid dehydrogenase (NAD(+)), EC 1.1.1.345
   H+ + NADH + 4MOP → NAD + D-2-Hydroxyisocaproate  (cytosol)
   Genes: QQR14924_1

heme b biosynthesis IV (Gram-positive bacteria)
1. coproporphyrin ferrochelatase, EC 4.99.1.9
   Fe2+ + Coproporphyrin III → 2 H+ + Fe-coproporphyrin III  (cytosol)
   Genes: QQR14184_1

tetrahydromethanopterin biosynthesis
1. 7,8-dihydropterin-6-yl-methyl-4-(?-D-ribofuranosyl)aminobenzene 5'-phosphate synthase, EC 2.5.1.105
   [1-(2-amino-7-methyl-4-oxo-7,8-dihydro-3H-pteridin-6-yl)]ethyl diphosphate + (1S)-1-(4-aminophenyl)-1,4-anhydro-5-O-phosphonato-D-ribitol → PPi + [1-(2-amino-7-methyl-4-oxo-7,8-dihydro-3H-pteridin-6-yl)]ethyl-4-(beta-D-ribofuranosyl)aminobenzene 5'-phosphate  (cytosol)
   Genes: QQR15561_1

fructan biosynthesis
1. levansucrase, EC 2.4.1.10
   Sucrose + (Fruf)2(Glc)1 → D-Glucose + 6,6-kestotetraose  (cytosol)
   Genes: QQR15584_1